One subsystem of Mageeibacillus_0 (cgj-tang/MAMBO_MCMC_run), a genome-scale metabolic model of an organism or community that the file does not name: 10 reactions and 11 genes.
The model file names no subsystems; reactions are grouped by the subsystem or pathway that their identifiers have in BiGG, VMH, KEGG or MetaCyc, so a group may be only a fragment of its pathway.

- 2-Phospho-D-glycerate <-> H2O + Phosphoenolpyruvate in the cytosol_0. 2-Phospho-D-glycerate hydro-lyase (EC 4.2.1.11), encoded by kb|g.3028.peg.506.
- ATP + Pyruvate <-> ADP + Phosphoenolpyruvate in the cytosol_0. ATP:pyruvate O2-phosphotransferase (EC 2.7.1.40), encoded by kb|g.3028.peg.1272.
- NAD + L-Lactate <-> NADH + Pyruvate + H+ in the cytosol_0. (S)-Lactate:NAD+ oxidoreductase (EC 1.1.1.27), encoded by kb|g.3028.peg.5.
- NAD + Ethanol <-> NADH + H+ + Acetaldehyde in the cytosol_0. Ethanol:NAD+ oxidoreductase (EC 1.1.1.1, 1.1.1.71), encoded by (kb|g.3028.peg.1385) or (kb|g.3028.peg.1022).
- 2-Phospho-D-glycerate <-> 3-Phosphoglycerate in the cytosol_0. 2-Phospho-D-glycerate 2,3-phosphomutase (EC 5.4.2.1, 5.4.2.11, 5.4.2.12), encoded by kb|g.3028.peg.1353.
- ATP + H+ + 3-Phosphoglycerate <-> ADP + 1,3-Bisphospho-D-glycerate in the cytosol_0. ATP:3-phospho-D-glycerate 1-phosphotransferase (EC 2.7.2.3), encoded by (kb|g.3028.peg.1315) or (kb|g.3028.peg.422).
- NADPH + 1,3-Bisphospho-D-glycerate -> NADP + Phosphate + Glyceraldehyde3-phosphate in the cytosol_0. D-Glyceraldehyde-3-phosphate:NADP+ oxidoreductase(phosphorylating) (EC 1.2.1.13, 1.2.1.59), encoded by kb|g.3028.peg.209.
- NAD + Phosphate + Glyceraldehyde3-phosphate <-> NADH + 1,3-Bisphospho-D-glycerate in the cytosol_0. D-Glyceraldehyde-3-phosphate:NAD+ oxidoreductase(phosphorylating) (EC 1.2.1.12, 1.2.1.59), encoded by (kb|g.3028.peg.209) or (kb|g.3028.peg.979).
- D-glucose-6-phosphate <-> beta-D-Glucose 6-phosphate in the cytosol_0. alpha-D-Glucose 6-phosphate ketol-isomerase (EC 5.1.3.15, 5.3.1.9), encoded by kb|g.3028.peg.1531.
- beta-D-Glucose 6-phosphate <-> D-fructose-6-phosphate in the cytosol_0. beta-D-Glucose 6-phosphate ketol-isomerase (EC 5.3.1.9), encoded by kb|g.3028.peg.1531.

Genes: kb|g.3028.peg.506, kb|g.3028.peg.1531, kb|g.3028.peg.209, kb|g.3028.peg.5, kb|g.3028.peg.979, kb|g.3028.peg.1385, kb|g.3028.peg.1022, kb|g.3028.peg.1353, kb|g.3028.peg.1272, kb|g.3028.peg.1315, kb|g.3028.peg.422

Subsystem: Glycolysis / Gluconeogenesis